Aminoacyl-tRNA biosynthesis in Neisseria cinerea
Subsystem of 483.52 (emmamglass/Bacterial_Pathogens_GENRE_Database), a genome-scale metabolic model of Neisseria cinerea. It holds 20 reactions and 28 genes.
The model file names no subsystems; reactions are grouped by the subsystem or pathway that their identifiers have in BiGG, VMH, KEGG or MetaCyc, so a group may be only a fragment of its pathway.
Gene identifiers with a prefix, such as nmq:NMBM04240196_1869, appear to be sequence matches in KEGG and can belong to other species.

reaction | equation | compartment | EC | gene rule | PMID
rxn35213_c: Glycine:tRNA(Gly) ligase (AMP-forming) | tRNA(Gly) + ATP + Glycine <=> Glycyl-tRNA(Gly) + PPi + AMP + H+ | cytosol | 6.1.1.14 | nmq:NMBM04240196_1869 or ncz:NCTC10294_01781 | -
rxn30166_c: L-Threonine:tRNA(Thr) ligase (AMP-forming) | tRNA(Thr) + ATP + L-Threonine <=> L-Threonyl-tRNA(Thr) + PPi + AMP + 2 H+ | cytosol | 6.1.1.3 | ncz:NCTC10294_00362 | -
rxn30352_c: Arginyl-tRNA synthetase | L-Arginine + tRNA(Arg) + ATP <=> L-Arginyl-tRNA + PPi + AMP + H+ | cytosol | 6.1.1.19 | ncz:NCTC10294_00985 | -
rxn06445_c: L-Proline:tRNA(Pro) ligase (AMP-forming) | tRNA(Pro) + ATP + L-Proline <=> L-Prolyl-tRNA(Pro) + PPi + AMP + 2 H+ | cytosol | 6.1.1.15 | lko:ABN16_11920 or ncz:NCTC10294_00612 | -
rxn30394_c: Histidyl-tRNA synthetase | L-Histidine + tRNA(His) + ATP <=> L-Histidyl-tRNA(His) + PPi + AMP + H+ | cytosol | 6.1.1.21 | ncz:NCTC10294_00932 | -
rxn30164_c: L-Lysine:tRNALys ligase (AMP-forming) | L-Lysine + tRNA(Lys) + ATP <=> L-Lysyl-tRNA + PPi + AMP | cytosol | 6.1.1.6 | ncz:NCTC10294_01217 or ahk:NCTC10172_01115 | -
rxn30165_c: L-Methionine:tRNAMet ligase (AMP-forming) | tRNA(Met) + ATP + L-Methionine <=> L-Methionyl-tRNA + PPi + AMP + H+ | cytosol | 6.1.1.10 | nmx:NMA510612_0298 | -
rxn30443_c: L-Tryptophan -tRNA(Trp) ligase (AMP-forming) | tRNA(Trp) + ATP + L-Tryptophan <=> L-Tryptophanyl-tRNA(Trp) + PPi + AMP + H+ | cytosol | 6.1.1.2 | ncz:NCTC10294_00958 | -
rxn30401_c: Isoleucyl-tRNA synthetase | L-Isoleucine + tRNA(Ile) + ATP <=> L-Isoleucyl-tRNA(Ile) + PPi + AMP + H+ | cytosol | 6.1.1.5 | ncz:NCTC10294_00110 or gxl:H845_2502 | -
rxn30168_c: L-Leucine:tRNA(Leu) ligase (AMP-forming) | tRNA(Leu) + ATP + L-Leucine <=> L-Leucyl-tRNA + PPi + AMP + H+ | cytosol | 6.1.1.4 | ncz:NCTC10294_00006 | -
rxn30167_c: L-Tyrosine:tRNA(Tyr) ligase (AMP-forming) | tRNA(Tyr) + ATP + L-Tyrosine <=> L-Tyrosyl-tRNA(Tyr) + PPi + AMP + H+ | cytosol | 6.1.1.1 | mbc:MYB_02065 or ncz:NCTC10294_01291 | -
rxn35534_c: L-Valine:tRNAVal ligase (AMP-forming) | tRNA(Val) + ATP + L-Valine <=> L-Valyl-tRNA(Val) + PPi + AMP + H+ | cytosol | 6.1.1.9 | ncz:NCTC10294_01694 | -
rxn30163_c: L-Phenylalanine:tRNA(Ala) ligase (AMP-forming) | tRNA(Phe) + ATP + L-Phenylalanine <=> L-Phenylalanyl-tRNA(Phe) + PPi + AMP + H+ | cytosol | 6.1.1.20 | ncz:NCTC10294_00367 or ncz:NCTC10294_00366 | -
rxn34556_c: Alanine---Trna Ligase | tRNA(Ala) + ATP + L-Alanine <=> L-Alanyl-tRNA + PPi + AMP + H+ | cytosol | 6.1.1.7 | ncz:NCTC10294_01075 | -
rxn06435_c: L-Cysteine:tRNA(Cys) ligase (AMP-forming) | tRNA(Cys) + ATP + L-Cysteine <=> L-Cysteinyl-tRNA(Cys) + PPi + AMP + H+ | cytosol | 6.1.1.16 | gdi:GDI2199 or ncz:NCTC10294_01409 | -
rxn06446_c: L-Serine:tRNA(Ser) ligase (AMP-forming) | tRNA(Ser) + ATP + L-Serine <=> L-Seryl-tRNA(Ser) + PPi + AMP + 2 H+ | cytosol | 6.1.1.11 | ncz:NCTC10294_01148 | -
rxn30161_c: Aspartyl-tRNA synthetase | tRNA(Asp) + ATP + L-Aspartate <=> L-Aspartyl-tRNA(Asp) + PPi + AMP + H+ | cytosol | 6.1.1.12, 6.1.1.23 | ncz:NCTC10294_01235 | -
rxn06437_c: L-Glutamine:tRNA(Gln) ligase (AMP-forming) | tRNA(Gln) + ATP + L-Glutamine <=> Gln-tRNA(Gln) + PPi + AMP + H+ | cytosol | 6.1.1.18 | ncz:NCTC10294_01025 | -
rxn10534_c: Glu-Trna(Gln):L-Glutamine Amido-Ligase(Adp-Forming) | Glu-tRNA(Gln) + H2O + ATP + L-Glutamine <=> ADP + Phosphate + L-Glutamate + H+ + Gln-tRNA(Gln) | cytosol | 6.3.5.7 | ncz:NCTC10294_00598 or ncz:NCTC10294_00596 or ncz:NCTC10294_00599 | -
rxn11595_c: Asp-tRNA(Asn):L-glutamine amido-ligase (ADP-forming) | Asn-tRNA(Asn) + ADP + Phosphate + L-Glutamate + 2 H+ <=> Asp-tRNA(Asn) + H2O + ATP + L-Glutamine | cytosol | 6.3.5.6 | ncz:NCTC10294_00598 or ncz:NCTC10294_00596 or ncz:NCTC10294_00599 | -